One subsystem of iPB890 (Fxe/biomodels), a genome-scale metabolic model of an organism or community that the file does not name: 14 reactions and 16 genes.

1. 3-Isopropylmalate:NAD+ oxidoreductase, EC 5.4.2.10
   3-Isopropylmalate + NAD+ <=> 3-Carboxy-4-methyl-2-oxopentanoate + H+ + NADH  (cytoplasm)
   Genes: PST1774

2. D-Ribose-5-phosphate ketol-isomerase, EC 2.5.1.7
   D-Ribose 5-phosphate <=> D-Ribulose 5-phosphate  (cytoplasm)
   Genes: PST0404

3. ATP:thiamin-phosphate phosphotransferase, EC 2.7.7.24
   Thiamin monophosphate + ATP <=> ADP + Thiamin diphosphate  (cytoplasm)
   Genes: PST0840

4. Tetradecanoyl-CoA:(acceptor) 2,3-oxidoreductase, EC 3.2.1.52
   FAD + Tetradecanoyl-CoA => FADH2 + trans-Tetradec-2-enoyl-CoA  (cytoplasm)
   Genes: PST1917 or PST1922 or PST2197 or PST3552 or PST1640 or PST1694

5. 1-(5'-Phosphoribosyl)-5-amino-4-imidazolecarboxamide, EC 1.3.1.98
   N-(5'-Phospho-D-1'-ribulosylformimino)-5-amino-1-(5''-phospho-D-ribosyl)-4-imidazolecarboxamide + L-Glutamine => L-Glutamate + 1-(5'-Phosphoribosyl)-5-amino-4-imidazolecarboxamide + H+ + D-erythro-1-(Imidazol-4-yl)glycerol 3-phosphate  (cytoplasm)
   Genes: PST4087

6. 5-Phosphoribosylamine:pyrophosphate phosphoribosyltransferase(glutamate-amidating) (R), EC 1.1.1.133
   5-Phospho-alpha-D-ribose 1-diphosphate + H2O + L-Glutamine => 5-Phosphoribosylamine + L-Glutamate + Pyrophosphate  (cytoplasm)
   Genes: PST1784

7. Acetyl-CoA:D-glucosamine-1-phosphate N-acetyltransferase, EC 2.3.1.157
   Acetyl-CoA + D-Glucosamine 1-phosphate => H+ + CoA + N-Acetyl-D-glucosamine 1-phosphate  (cytoplasm)
   Genes: PST4189

8. UTP:N-acetyl-alpha-D-glucosamine-1-phosphate uridylyltransferase, EC 2.7.7.23
   UTP + H+ + N-Acetyl-D-glucosamine 1-phosphate => Pyrophosphate + UDP-N-acetyl-D-glucosamine  (cytoplasm)
   Genes: PST4189

9. CTP:N-acetylneuraminate cytidylyltransferase, EC 2.7.7.43
   CTP + N-Acetylneuraminate <=> Pyrophosphate + CMP-N-acetylneuraminate  (cytoplasm)
   Genes: PST3838

10. trans-4-Hydroxy-L-proline:NAD+ 5-oxidoreductase, EC 1.5.1.2
   NAD+ + Hydroxyproline => L-1-Pyrroline-3-hydroxy-5-carboxylate + H+ + NADH  (cytoplasm)
   Genes: PST2632

11. CDP-4-dehydro-3,6-dideoxy-D-glucose:NAD+ 3-oxydoreductase, EC 1.17.1.1
   H2O + NAD+ + CDP-4-dehydro-3,6-dideoxy-D-glucose <=> H+ + NADH + CDP-4-dehydro-6-deoxy-D-glucose  (cytoplasm)
   Genes: PST0545

12. CDP-4-dehydro-3,6-dideoxy-D-glucose:NAD+ 3-oxydoreductase, EC 1.17.1.1
   H2O + NADP+ + CDP-4-dehydro-3,6-dideoxy-D-glucose <=> NADPH + H+ + CDP-4-dehydro-6-deoxy-D-glucose  (cytoplasm)
   Genes: PST0545

13. CTP:N-glycoloylneuraminate cytidylyltransferase, EC 2.7.7.43
   CTP + N-Glycoloyl-neuraminate <=> Pyrophosphate + CMP-N-glycoloylneuraminate  (cytoplasm)
   Genes: PST3838

14. phosphoenolpyruvate:N-acetyl-D-mannosamine-6-phosphate C-(1-carboxyvinyl)transferase (phosphate-hydrolysing, 2-carboxy-2-oxoethyl-forming); N-acetylneuraminate 9-phosphate pyruvate-lyase (pyruvate-phosphorylating), EC 2.5.1.56
   Orthophosphate + N-Acetylneuraminate 9-phosphate <=> H2O + Phosphoenolpyruvate + N-Acetyl-D-mannosamine 6-phosphate  (cytoplasm)
   Genes: PST3835

Genes: PST1774, PST0404, PST0840, PST1917, PST1922, PST2197, PST3552, PST1640, PST1694, PST4087, PST1784, PST4189, PST3838, PST2632, PST0545, PST3835

Subsystem: Amino sugar and nucleotide sugar metabolism